Neotibicen_iNA533 (na423/Hemipteran.models): genome-scale metabolic model of an organism or community that the file does not name
File Neotibicen_iNA533.xml in the GitHub repository na423/Hemipteran.models.

The model has 583 reactions, 526 metabolites and 0 genes. Metabolites by compartment: neotibicen 218, sulcia 149, hodgkinia 115, extracellular 44.
The model file names no subsystems; reactions are grouped by the subsystem or pathway that their identifiers have in BiGG, VMH, KEGG or MetaCyc, so a group may be only a fragment of its pathway.

Subsystems (reactions, genes):
- Reactions with no subsystem: 352, 0
- Transport: 165, 0
- Exchange and demand reactions: 52, 0
- Exchange/demand reaction: 14, 0

Biomass reaction Biomass objective function: 0.37901 L-Glutamate + 5e-05 Nicotinamide adenine dinucleotide - reduced + 0.00215 Nicotinamide adenine dinucleotide + 38.1821 H2O + 45.7266 ATP + 0.1607 L-Glutamine + 5e-05 Acetyl-CoA + 6e-06 Coenzyme A + 0.0004 Nicotinamide adenine dinucleotide phosphate - reduced + 0.00013 Nicotinamide adenine dinucleotide phosphate + 0.28334 L-Aspartate + 0.001 AMP + 0.21594 L-Arginine + 3e-06 Succinyl-CoA + 0.43881 L-Lysine + 0.25236 L-Threonine + 0.32982 L-Serine + 0.03107 L-Tryptophan + 0.15598 L-Phenylalanine + 0.43019 L-Isoleucine + 0.36104 L-Valine + 0.42814 L-Leucine + 0.03231 L-Cysteine + 0.3208 L-Alanine + 5e-05 [2Fe-2S] iron-sulfur cluster + 5e-05 acyl carrier protein + 0.14595 L-Methionine + 0.27238 L-Asparagine + 0.32163 Glycine + 0.082 L-Histidine + 0.15415 L-Proline + 0.12909 L-Tyrosine + 0.03847 dATP + 0.01123 dCTP + 0.01123 dGTP + 0.03847 dTTP + 0.126 CTP + 0.203 GTP + 0.136 UTP + 5e-05 Thiamine diphosphate => 45.5608 H+ + 45.5608 ADP + 45.5608 Phosphate + 0.7302 Diphosphate

Biomass reaction Biomass objective function: 44.7764 H2O + 0.0004 Nicotinamide adenine dinucleotide phosphate - reduced + 0.00013 Nicotinamide adenine dinucleotide phosphate + 45.7266 ATP + 0.1607 L-Glutamine + 0.37901 L-Glutamate + 0.25236 L-Threonine + 0.203 GTP + 0.001 Adenosylcobalamin + 0.001 AMP + 0.001 Riboflavin + 5e-05 Acetyl-CoA + 0.32982 L-Serine + 6e-06 Coenzyme A + 0.03231 L-Cysteine + 0.00215 Nicotinamide adenine dinucleotide + 0.082 L-Histidine + 5e-05 Nicotinamide adenine dinucleotide - reduced + 0.14595 L-Methionine + 0.3208 L-Alanine + 0.21594 L-Arginine + 0.27238 L-Asparagine + 0.28334 L-Aspartate + 0.32163 Glycine + 0.43019 L-Isoleucine + 0.42814 L-Leucine + 0.43881 L-Lysine + 0.15598 L-Phenylalanine + 0.15415 L-Proline + 0.03107 L-Tryptophan + 0.12909 L-Tyrosine + 0.36104 L-Valine + 0.02663 dATP + 0.02305 dCTP + 0.02305 dGTP + 0.02663 dTTP + 0.126 CTP + 0.136 UTP => 45.5608 H+ + 45.5608 ADP + 0.7302 Diphosphate + 45.5608 Phosphate